Cardiolipin Biosynthesis CL(i-12:0/i-12:0/i-17:0/a-15:0) (SMP0051262, PW052170)

Organism: Homo sapiens
Category: Metabolite Pathway / Disease

Summary:
Cardiolipin (CL) is an important component of the inner mitochondrial membrane where it constitutes about 20% of the total lipid composition. It is essential for the optimal function of numerous enzymes that are involved in mitochondrial energy metabolism. (Wikipedia) Cardiolipin biosynthesis occurs mainly in the mitochondria, but there also exists an alternative synthesis route for CDP-diacylglycerol that takes place in the endoplasmic reticulum. This second route may supplement this pathway. All membrane-localized enzymes are coloured dark green in the image. First, dihydroxyacetone phosphate (or glycerone phosphate) from glycolysis is used by the cytosolic enzyme glycerol-3-phosphate dehydrogenase [NAD(+)] to synthesize sn-glycerol 3-phosphate. Second, the mitochondrial outer membrane enzyme glycerol-3-phosphate acyltransferase esterifies an acyl-group to the sn-1 position of sn-glycerol 3-phosphate to form 1-acyl-sn-glycerol 3-phosphate (lysophosphatidic acid or LPA). Third, the enzyme 1-acyl-sn-glycerol-3-phosphate acyltransferase converts LPA into phosphatidic acid (PA or 1,2-diacyl-sn-glycerol 3-phosphate) by esterifying an acyl-group to the sn-2 position of the glycerol backbone. PA is then transferred to the inner mitochondrial membrane to continue cardiolipin synthesis. Fourth, magnesium-dependent phosphatidate cytidylyltransferase catalyzes the conversion of PA into CDP-diacylglycerol. Fifth, CDP-diacylglycerol--glycerol-3-phosphate 3-phosphatidyltransferase synthesizes phosphatidylglycerophosphate (PGP). Sixth, phosphatidylglycerophosphatase and protein-tyrosine phosphatase dephosphorylates PGP to form phosphatidylglycerol (PG). Last, cardiolipin synthase catalyzes the synthesis of cardiolipin by transferring a phosphatidyl group from a second CDP-diacylglycerol to PG. It requires a divalent metal cation cofactor. Newly synthesized cardiolipins undergo remodeling, a process carried out by the enzyme tafazzin. A mutated tafazzin gene disrupts this post-synthetic remodeling and causes Barth syndrome (BTHS), an X-linked human disease (PMID: 16973164). BTHS patients seem to lack acyl specificity and consequently, many potential cardiolipin species can exist (PMID: 16226238).

Reactions:
1. NADH + Dihydroxyacetone phosphate + Hydrogen Ion => NAD + Glycerol 3-phosphate; enzyme: Glycerol-3-phosphate dehydrogenase [NAD(+)], cytoplasmic (GPD1)
2. Isododecanoyl-CoA + Glycerol 3-phosphate => Coenzyme A + LPA(i-12:0/0:0); enzyme: Glycerol-3-phosphate acyltransferase 1, mitochondrial (GPAM)
3. LPA(i-12:0/0:0) + Isododecanoyl-CoA => Coenzyme A + PA(i-12:0/i-12:0); enzyme: 1-acyl-sn-glycerol-3-phosphate acyltransferase epsilon (AGPAT5)
4. PA(i-12:0/i-12:0) + Cytidine triphosphate => Pyrophosphate + CDP-DG(i-12:0/i-12:0); enzyme: Phosphatidate cytidylyltransferase 2 (CDS2); EC 2.7.7.41
5. CDP-DG(i-12:0/i-12:0) + Glycerol 3-phosphate => Cytidine monophosphate + PGP(i-12:0/i-12:0); enzyme: CDP-diacylglycerol--glycerol-3-phosphate 3-phosphatidyltransferase, mitochondrial (PGS1); EC 2.7.8.5
6. Water + PGP(i-12:0/i-12:0) => PG(i-12:0/i-12:0) + Phosphate; enzyme: Phosphatidylglycerophosphatase and protein-tyrosine phosphatase 1 (PTPMT1)
7. PG(i-12:0/i-12:0) + CDP-DG(i-17:0/a-15:0) => Cytidine monophosphate + CL(i-12:0/i-12:0/i-17:0/a-15:0); enzyme: Cardiolipin synthase (CRLS1)

Linked pathways:
Glycolysis via Dihydroxyacetone phosphate

Proteins:
Phosphatidate cytidylyltransferase 2 (CDS2, O95674); Cardiolipin synthase (CRLS1, Q9UJA2); CDP-diacylglycerol--glycerol-3-phosphate 3-phosphatidyltransferase, mitochondrial (PGS1, Q32NB8); Glycerol-3-phosphate acyltransferase 1, mitochondrial (GPAM, Q9HCL2); Glycerol-3-phosphate dehydrogenase [NAD(+)], cytoplasmic (GPD1, P21695); Phosphatidylglycerophosphatase and protein-tyrosine phosphatase 1 (PTPMT1, Q8WUK0); 1-acyl-sn-glycerol-3-phosphate acyltransferase epsilon (AGPAT5, Q9NUQ2)

Metabolites:
CDP-DG(i-12:0/i-12:0); CDP-DG(i-17:0/a-15:0); CL(i-12:0/i-12:0/i-17:0/a-15:0); Coenzyme A; Cytidine monophosphate; Cytidine triphosphate; Dihydroxyacetone phosphate; Glycerol 3-phosphate; Hydrogen Ion; Isododecanoyl-CoA; LPA(i-12:0/0:0); NAD; NADH; PA(i-12:0/i-12:0); PG(i-12:0/i-12:0); PGP(i-12:0/i-12:0); Phosphate; Pyrophosphate; Water

References:
PMID 16678169, PMID 21173190, PMID 22409430, PMID 18238778, PMID 16460752, PMID 24549054, PMID 7772607, PMID 14702039, PMID 17974005